target_model_Cluster01_t1pks_nrps (kaist-sbml/gem): Propanoate Metabolism
Organism: an organism or community that the file does not name
6 reactions and 26 genes.

- Succinyl-CoA ⇌ (R)-Methylmalonyl-CoA in the cytoplasm. methylmalonyl-CoA mutase, encoded by XNR_RS23100 or XNR_RS23105 or XNR_RS02250 or XNR_RS07025.
- (R)-Methylmalonyl-CoA ⇌ (S)-Methylmalonyl-CoA in the cytoplasm. methylmalonyl-CoA epimerase (EC 5.1.99.1), encoded by XNR_RS07135.
- Nicotinamide adenine dinucleotide + Coenzyme A + Malonate semialdehyde → Acetyl-CoA + CO2 + Nicotinamide adenine dinucleotide - reduced in the cytoplasm. methylmalonate-semialdehyde dehydrogenase (malonic semialdehyde) (EC 1.2.1, 1.2.1.18, 1.2.1.27), encoded by XNR_RS19230 or XNR_RS05885 or XNR_RS07370 or XNR_RS05850 or XNR_RS01790 or XNR_RS16955 or XNR_RS25875 or XNR_RS19845 or XNR_RS23090 or XNR_RS00745 or XNR_RS18910 or XNR_RS20990 or XNR_RS01500 or XNR_RS05790.
- (S)-Methylmalonate semialdehyde + Nicotinamide adenine dinucleotide + Coenzyme A → CO2 + Propanoyl-CoA + Nicotinamide adenine dinucleotide - reduced in the cytoplasm. methylmalonate-semialdehyde dehydrogenase (methymalonate semialdehyde), encoded by XNR_RS19230 or XNR_RS05885 or XNR_RS07370 or XNR_RS05850 or XNR_RS01790 or XNR_RS16955 or XNR_RS25875 or XNR_RS19845 or XNR_RS23090 or XNR_RS00745 or XNR_RS18910 or XNR_RS20990 or XNR_RS01500 or XNR_RS05790.
- Bicarbonate + Propanoyl-CoA + ATP → (S)-Methylmalonyl-CoA + H+ + ADP + Phosphate in the cytoplasm. propionyl-CoA carboxylase (EC 6.4.1.3), encoded by (XNR_RS19920 and XNR_RS20845 and XNR_RS11295 and XNR_RS06340 and XNR_RS20840 and XNR_RS19900 and XNR_RS11290) or (XNR_RS19920 and XNR_RS20845 and XNR_RS11295 and XNR_RS06340 and XNR_RS20840 and XNR_RS19900 and XNR_RS11290) or XNR_RS20840 or XNR_RS19900 or XNR_RS11290.
- Nicotinamide adenine dinucleotide + Coenzyme A + (S)-Methylmalonate semialdehyde → H+ + (R)-Methylmalonyl-CoA + Nicotinamide adenine dinucleotide - reduced in the cytoplasm. methylmalonate-semialdehyde dehydrogenase (methymalonate semialdehyde, non-decarboxylating), encoded by XNR_RS19230 or XNR_RS05885 or XNR_RS07370 or XNR_RS05850 or XNR_RS01790 or XNR_RS16955 or XNR_RS25875 or XNR_RS19845 or XNR_RS23090 or XNR_RS00745 or XNR_RS18910 or XNR_RS20990 or XNR_RS01500 or XNR_RS05790.